AGORA2 Lactobacillus nov ERR2221311: Glycine, serine, alanine, and threonine metabolism
Organism: Lactobacillus nov ERR2221311
15 reactions and 11 genes.
Reactions are grouped by the subsystem they have in other AGORA2 strains.

- L-aspartate + ATP => 4-Phospho-L-aspartate + ADP in the cytoplasm. aspartate kinase, irreversible, encoded by ERR2221311.contigs.RAST.CDS.318.
- L-Aspartate 4-semialdehyde + NADP+ + phosphate <=> 4-Phospho-L-aspartate + H+ + NADPH in the cytoplasm. aspartate-semialdehyde dehydrogenase (EC 1.2.1.11), encoded by ERR2221311.contigs.RAST.CDS.326. MetaNetX MNXR832.
- S-Aminomethyldihydrolipoylprotein + 5,6,7,8-Tetrahydrofolate => Dihydrolipolprotein + 5,10-Methylenetetrahydrofolate + Ammonium in the cytoplasm. glycine cleavage complex (EC 2.1.2.10), encoded by ERR2221311.contigs.RAST.CDS.1369 and unknown gene. MetaNetX MNXR82977.
- Dihydrolipolprotein + NAD+ => H+ + Lipoylprotein + NADH in the cytoplasm. glycine-cleavage complex (EC 1.8.1.4), encoded by (unknown gene and ERR2221311.contigs.RAST.CDS.1369) or (ERR2221311.contigs.RAST.CDS.1369 and unknown genes. MetaNetX MNXR2572.
- L-serine + 5,6,7,8-Tetrahydrofolate <=> Glycine + H2O + 5,10-Methylenetetrahydrofolate in the cytoplasm. Glycine Hydroxymethyltransferase, Reversible (EC 2.1.2.1), encoded by ERR2221311.contigs.RAST.CDS.1936. Rhea 15484; KEGG R00945; MetaNetX MNXR100142.
- S-Adenosyl-L-methionine + Glycine => S-Adenosyl-L-homocysteine + H+ + Sarcosine in the cytoplasm. Glycine N-Methyltransferase (EC 2.1.1.156, 2.1.1.162, 2.1.1.20), no gene assigned. Rhea 19940; KEGG R00367; MetaNetX MNXR100391.
- S-Adenosyl-L-methionine + Sarcosine => S-Adenosyl-L-homocysteine + N,N-dimethylglycine + H+ in the cytoplasm. S-adenosyl-L-methionine:sarcosine N-methyltransferase, no gene assigned.
- S-Adenosyl-L-methionine + N,N-dimethylglycine => S-Adenosyl-L-homocysteine + glycine betaine + H+ in the cytoplasm. S-adenosyl-L-methionine:N,N-dimethylglycine N-methyltransferase, no gene assigned.
- H+ + 3-hydroxypyruvate + NADH <=> D-glycerate + NAD+ in the cytoplasm. glycerate dehydrogenase (EC 1.1.1.29), encoded by ERR2221311.contigs.RAST.CDS.1877. MetaNetX MNXR2769.
- H+ + 3-hydroxypyruvate + NADPH <=> D-glycerate + NADP+ in the cytoplasm. Glycerate dehydrogenase (NADP) (EC 1.1.1.79, 1.1.1.81), encoded by ERR2221311.contigs.RAST.CDS.1877. MetaNetX MNXR3016.
- L-homoserine + NAD+ <=> L-Aspartate 4-semialdehyde + H+ + NADH in the cytoplasm. homoserine dehydrogenase (NADH) (EC 1.1.1.3), encoded by ERR2221311.contigs.RAST.CDS.209 or ERR2221311.contigs.RAST.CDS.458. MetaNetX MNXR3044.
- L-homoserine + NADP+ <=> L-Aspartate 4-semialdehyde + H+ + NADPH in the cytoplasm. homoserine dehydrogenase (NADPH) (EC 1.1.1.3), encoded by ERR2221311.contigs.RAST.CDS.458 or ERR2221311.contigs.RAST.CDS.209. MetaNetX MNXR3045.
- ATP + L-homoserine => ADP + H+ + O-phosphonato-L-homoserine(2-) in the cytoplasm. homoserine kinase (EC 2.7.1.39), encoded by ERR2221311.contigs.RAST.CDS.459. Rhea 13988; KEGG R01771; MetaNetX MNXR100737.
- H2O + O-phosphonato-L-homoserine(2-) => phosphate + L-threonine in the cytoplasm. Threonine Synthase (EC 4.2.3.1), encoded by ERR2221311.contigs.RAST.CDS.457. KEGG R01466; MetaNetX MNXR104846.
- 3-Phospho-D-glycerate + NAD+ <=> 3-phosphonatooxypyruvate(3-) + H+ + NADH in the cytoplasm. 3-Phospho-D-glycerateNAD+ 2-oxidoreductase (EC 1.1.1.95), encoded by ERR2221311.contigs.RAST.CDS.1731 or ERR2221311.contigs.RAST.CDS.1090. MetaNetX MNXR4184.

Genes: ERR2221311.contigs.RAST.CDS.326, ERR2221311.contigs.RAST.CDS.318, ERR2221311.contigs.RAST.CDS.1369, ERR2221311.contigs.RAST.CDS.1936, ERR2221311.contigs.RAST.CDS.1877, ERR2221311.contigs.RAST.CDS.209, ERR2221311.contigs.RAST.CDS.458, ERR2221311.contigs.RAST.CDS.459, ERR2221311.contigs.RAST.CDS.1731, ERR2221311.contigs.RAST.CDS.1090, ERR2221311.contigs.RAST.CDS.457